Path2Models BMID000000142390: Lipoic acid metabolism
Organism: Escherichia coli str. K-12 substr. MDS42
6 reactions and 3 genes.
The model assigns no subsystems; reactions are grouped by the KEGG pathway of their KEGG reaction, so a group may be only a fragment of its pathway. Arrows are two-way because the pipeline did not curate directions.

- AMP + a [lipoyl-carrier protein] N6-lipoyl-L-lysine ⇌ lipoyl-AMP(1-) + apoprotein in the intracellular. R07771 (EC 2.7.7.63), encoded by ECMDS42_3743.
- H(+) + lipoate + ATP ⇌ diphosphate(3-) + lipoyl-AMP(1-) in the intracellular. ATP:lipoate adenylyltransferase (EC 2.7.7.63), encoded by ECMDS42_3743.
- holo-[acyl-carrier protein] + a [lipoyl-carrier protein] N6-lipoyl-L-lysine ⇌ Lipoyl-[acp] + apoprotein in the intracellular. lipoyl-[acp]:protein N6-lipoyltransferase (EC 2.3.1.181), encoded by ECMDS42_0491.
- 2 5'-deoxyadenosine + 2 L-methionine zwitterion + Lipoyl-[acp] ⇌ 2 S-adenosyl-L-methionine + 2 a sulfur acceptor + octanoyl-[acyl-carrier protein] in the intracellular. octanoyl-[acp]:sulfur sulfurtransferase (EC 2.8.1.8), encoded by ECMDS42_0489.
- 2 5'-deoxyadenosine + 2 L-methionine zwitterion + a [lipoyl-carrier protein] N6-lipoyl-L-lysine ⇌ 2 S-adenosyl-L-methionine + Protein N6-(octanoyl)lysine + 2 a sulfur acceptor in the intracellular. protein N6-(octanoyl)lysine:sulfur sulfurtransferase (EC 2.8.1.8), encoded by ECMDS42_0489.
- apoprotein + octanoyl-[acyl-carrier protein] ⇌ Protein N6-(octanoyl)lysine + holo-[acyl-carrier protein] in the intracellular. octanoyl-[acp]:protein N6-octanoyltransferase (EC 2.3.1.181), encoded by ECMDS42_0491.

Genes: ECMDS42_0489, ECMDS42_0491, ECMDS42_3743